Thiamine metabolism in Enterococcus faecalis
Subsystem of Enterococcus_faecalis (RamanLab/Metabolic-Modelling-of-the-ISS-Microbiome), a genome-scale metabolic model of Enterococcus faecalis. It holds 6 reactions and 5 genes.
The model file names no subsystems; reactions are grouped by the subsystem or pathway that their identifiers have in BiGG, VMH, KEGG or MetaCyc, so a group may be only a fragment of its pathway.

1. ATP:thiamine diphosphotransferase (rxn00440_c0), EC 2.7.6.2
   ATP + Thiamin <=> AMP + TPP + H+  (cytosol)
   Genes: EF3117
   Rhea 11577, 11579; KEGG R00619; MetaNetX MNXR138867, MNXR104886

2. Thiamin hydrolase (rxn01537_c0), EC 3.5.99.2
   H2O + Thiamin => H+ + Toxopyrimidine + 4-Methyl-5--2-hydroxyethyl-thiazole  (cytosol)
   Genes: EF2767
   Rhea 17510, 17512; KEGG R02133; MetaNetX MNXR104901, MNXR138876

3. ATP:4-amino-5-hydroxymethyl-2-methylpyrimidine 5-phosphotransferase (rxn02484_c0), EC 2.7.1.49
   ATP + Toxopyrimidine <=> ADP + H+ + 4-Amino-5-phosphomethyl-2-methylpyrimidine  (cytosol)
   Genes: EF2775
   Rhea 23097, 23099; KEGG R03471; MetaNetX MNXR100664

4. ATP:4-amino-2-methyl-5-phosphomethylpyrimidine phosphotransferase (rxn03108_c0), EC 2.7.4.7
   ATP + H+ + 4-Amino-5-phosphomethyl-2-methylpyrimidine <=> ADP + 4-Amino-2-methyl-5-diphosphomethylpyrimidine  (cytosol)
   Genes: EF2775
   Rhea 19894, 19896; KEGG R04509; MetaNetX MNXR103045

5. 2-methyl-4-amino-5-hydroxymethylpyrimidine-diphosphate:4-methyl-5-(2-phosphoethyl)-thiazole 2-methyl-4-aminopyridine-5-methenyltransferase (rxn02305_c0), EC 2.5.1.3
   4-Methyl-5--2-phosphoethyl-thiazole + 4-Amino-2-methyl-5-diphosphomethylpyrimidine <=> PPi + Thiamine phosphate  (cytosol)
   Genes: EF2776
   Rhea 22329, 22331; KEGG R03223; MetaNetX MNXR104908

6. ATP:4-methyl-5-(2-hydroxyethyl)-thiazole 2-phosphotransferase (rxn03075_c0), EC 2.7.1.50
   ATP + 4-Methyl-5--2-hydroxyethyl-thiazole <=> ADP + H+ + 4-Methyl-5--2-phosphoethyl-thiazole  (cytosol)
   Genes: EF2777
   Rhea 24213, 24215; KEGG R04448; MetaNetX MNXR100611